626940.0 (lanl/friendlyNets): Alanine, aspartate and glutamate metabolism
Organism: Phascolarctobacterium succinatutens
17 reactions and 24 genes.
The model file names no subsystems; reactions are grouped by the subsystem or pathway that their identifiers have in BiGG, VMH, KEGG or MetaCyc, so a group may be only a fragment of its pathway.

1. Carbon-dioxide:ammonia ligase (ADP-forming,carbamate-phosphorylating), EC 6.3.4.16, 6.3.4.16-
   H2O + 2 ATP + CO2 + NH3 => Carbamoylphosphate + 2 ADP + Phosphate + 3 H+  (cytosol)
   Genes: UQT41742.1

2. L-Asparagine amidohydrolase, EC 3.5.1.1, 3.5.1.38
   L-Asparagine + H2O => NH3 + L-Aspartate  (cytosol)
   Genes: UQT41890.1

3. L-Aspartic acid:oxygen oxidoreductase (deaminating), EC 1.4.3.16, 1.4.3.2
   O2 + H2O + L-Aspartate => NH3 + H2O2 + Oxaloacetate  (cytosol)
   Genes: UQT41660.1

4. L-Aspartate:2-oxoglutarate aminotransferase, EC 2.6.1.1
   2-Oxoglutarate + L-Aspartate <=> L-Glutamate + Oxaloacetate  (cytosol)
   Genes: UQT42747.1 or UQT42946.1 or UQT42859.1 or UQT42469.1 or UQT42859.1

5. L-Alanine:2-oxoglutarate aminotransferase, EC 2.6.1.2
   2-Oxoglutarate + L-Alanine <=> Pyruvate + L-Glutamate  (cytosol)
   Genes: UQT41295.1

6. L-glutamine:D-fructose-6-phosphate isomerase (deaminating), EC 2.6.1.16
   L-Glutamine + D-fructose-6-phosphate <=> L-Glutamate + D-Glucosamine phosphate  (cytosol)
   Genes: UQT42674.1 or UQT42648.1

7. L-Glutamate:NAD+ oxidoreductase (deaminating), EC 1.4.1.2, 1.4.1.3, 1.4.1.4
   H2O + NAD + L-Glutamate <=> NADH + NH3 + 2-Oxoglutarate + H+  (cytosol)
   Genes: UQT42566.1

8. L-Glutamate:NADP+ oxidoreductase (deaminating), EC 1.4.1.3, 1.4.1.4
   H2O + NADP + L-Glutamate <=> NADPH + NH3 + 2-Oxoglutarate + H+  (cytosol)
   Genes: UQT42566.1 or UQT42517.1 or UQT42516.1 or UQT42518.1 or UQT42519.1

9. L-Glutamate:NADP+ oxidoreductase (transaminating), EC 1.4.1.13
   NADP + 2 L-Glutamate <=> NADPH + 2-Oxoglutarate + L-Glutamine + H+  (cytosol)
   Genes: (UQT42518.1 or UQT42519.1) and (UQT42517.1 or UQT42516.1)

10. L-Glutamine amidohydrolase, EC 3.5.1.2, 3.5.1.38, 6.3.5.4
   H2O + L-Glutamine => NH3 + L-Glutamate  (cytosol)
   Genes: UQT41187.1 or UQT41188.1 or UQT41092.1

11. L-Glutamate:ammonia ligase (ADP-forming), EC 6.3.1.2
   ATP + NH3 + L-Glutamate => ADP + Phosphate + L-Glutamine + H+  (cytosol)
   Genes: UQT41893.1 or UQT42696.1

12. L-glutamine:D-fructose-6-phosphate isomerase (deaminating), EC 2.6.1.16
   6-O-phosphonato-beta-D-fructofuranose + L-Glutamine => L-Glutamate + D-Glucosamine phosphate  (cytosol)

13. aspartate racemase, EC 5.1.1.13
   L-Aspartate <=> D-Aspartate  (cytosol)
   Genes: UQT42779.1

14. L-Citrulline:L-aspartate ligase (AMP-forming), EC 6.3.4.5
   Citrulline + ATP + L-Aspartate => PPi + AMP + 2 H+ + L-Argininosuccinate  (cytosol)
   Genes: UQT41308.1

15. 2-(Nomega-L-arginino)succinate arginine-lyase (fumarate-forming), EC 4.3.2.1
   L-Argininosuccinate <=> L-Arginine + Fumarate  (cytosol)
   Genes: UQT41307.1

16. L-Aspartate ammonia-lyase, EC 3.5.1.38, 4.3.1.1
   L-Aspartate <=> NH3 + Fumarate  (cytosol)
   Genes: UQT42808.1

17. L-Alanine:glyoxylate aminotransferase, EC 2.6.1.44
   L-Alanine + Glyoxalate => Pyruvate + Glycine  (cytosol)

Genes: UQT41660.1, UQT41295.1, UQT41307.1, UQT42674.1, UQT42648.1, UQT42566.1, UQT42779.1, UQT41893.1, UQT42696.1, UQT41742.1, UQT41187.1, UQT41188.1, UQT41092.1, UQT42517.1, UQT42516.1, UQT42518.1, UQT42519.1, UQT42747.1, UQT42946.1, UQT42859.1, UQT42469.1, UQT41308.1, UQT41890.1, UQT42808.1